One subsystem of 37326.9 (emmamglass/ProbioticsAndWomensHealth), a genome-scale metabolic model of Nocardia brasiliensis: 24 reactions and 35 genes.
The model file names no subsystems; reactions are grouped by the subsystem or pathway that their identifiers have in BiGG, VMH, KEGG or MetaCyc, so a group may be only a fragment of its pathway.
Identifiers like nbr:O3I_039595 are KEGG genes, often of other species, which seem to stand in for this genome's matching genes.

1. Phsophatidyl-L-serine carboxy-lyase, EC 4.1.1.65
   ps_BS + H+ <-> CO2 + Phosphatidylethanolamine  (cytosol)
   Genes: nbr:O3I_039595 or tpar:AV541_04870

2. Phosphatidylethanolamine phosphatidohydrolase, EC 3.1.4.4
   Phosphatidylethanolamine + H2O <-> 1,2-diacyl-sn-glycerol 3-phosphate + H+ + Aminoethanol  (cytosol)
   Genes: bue:BRPE67_BCDS02640 or eba:ebA6946 or rsq:Rsph17025_1702 or rab:AL573_04145

3. Ethanolamine Ammonia-Lyase (Acetaldehyde-Forming), EC 4.3.1.7
   Aminoethanol -> NH3 + Acetaldehyde  (cytosol)
   Genes: noz:DMB37_08355 or noz:DMB37_08350

4. Phosphatidylcholine phosphatidohydrolase, EC 3.1.4.4
   Lecithin + H2O <-> H+ + Choline + 1,2-diacyl-sn-glycerol 3-phosphate  (cytosol)
   Genes: bue:BRPE67_BCDS02640 or eba:ebA6946 or rsq:Rsph17025_1702 or rab:AL573_04145

5. CTP:phosphatidate cytidyltransferase, EC 2.7.7.41
   CTP + 1,2-diacyl-sn-glycerol 3-phosphate <-> PPi + CDP-diacylglycerol  (cytosol)
   Genes: nbr:O3I_031015

6. CDPdiacylglycerol:sn-glycerol-3-phosphate 3-phosphatidyltransferase, EC 2.7.8.5
   CDP-diacylglycerol + Glycerol-3-phosphate <-> Phosphatidylglycerophosphate + CMP + H+  (cytosol)
   Genes: nbr:O3I_030150 or nbr:O3I_028940

7. Cdp-Diacylglycerol:Phosphatidylglycerol 3-Phosphatidyltransferase, EC 2.7.8.-
   CDP-diacylglycerol + Phosphatidylglycerol <-> Cardiolipin + CMP + H+  (cytosol)
   Genes: frp:AX769_01730 or nbr:O3I_017890

8. cardiolipin synthase, EC 2.7.8.-
   2 Phosphatidylglycerol <-> Glycerol + Cardiolipin  (cytosol)
   Genes: xph:XppCFBP6546_13635 or caba:SBC2_45820

9. Phosphatidylethanolamine Ethanolaminephosphohydrolase, EC 3.1.4.3
   H2O + Phosphatidylethanolamine <-> Phosphoethanolamine + H+ + 1,2-Diacyl-sn-glycerol  (cytosol)
   Genes: amq:AMETH_4401 or nbr:O3I_019520 or nbr:O3I_010265 or nbr:O3I_012930

10. Phosphatidylglycerol cholinephosphohydrolase, EC 3.1.4.3
   Phosphatidylglycerol + H2O <-> H+ + Glycerol-3-phosphate + 1,2-Diacyl-sn-glycerol  (cytosol)
   Genes: amq:AMETH_4401 or nbr:O3I_019520 or nbr:O3I_010265 or nbr:O3I_012930

11. RXN-6841, EC 1.1.5.3, 1.1.99.5
   FAD + Glycerol-3-phosphate <-> Glycerone-phosphate + FADH2  (cytosol)
   Genes: nbr:O3I_007105 or nbr:O3I_005520 or nbr:O3I_008975 or acom:CEW83_05775 or crs:FQB35_11585 or mpar:F7D14_13910

12. 1.1.1.8-RXN, EC 1.1.1.94
   NAD + Glycerol-3-phosphate <-> NADH + H+ + Glycerone-phosphate  (cytosol)
   Genes: nbr:O3I_031675 or hhh:CLM76_17145

13. Glycerol-3-Phosphate Dehydrogenase (Nad(P)+)-(Nadp), EC 1.1.1.94
   NADP + Glycerol-3-phosphate <-> NADPH + H+ + Glycerone-phosphate  (cytosol)
   Genes: nbr:O3I_031675 or hhh:CLM76_17145

14. S-Adenosyl-L-methionine:phosphatidylethanolamine N-methyltransferase, EC 2.1.1.17
   S-Adenosyl-L-methionine + Phosphatidylethanolamine <-> Phosphatidyl-N-methylethanolamine + S-Adenosyl-homocysteine + H+  (cytosol)
   Genes: sgv:B1H19_33200 or chri:DK842_09400

15. S-adenosylmethionine:diacylglycerylhomoserine N-methyltransferase (diacylglyceryl-N,N,N-trimethylhomoserine-forming)
   DGHS + 3 S-Adenosyl-L-methionine <-> DGTS + 3 S-Adenosyl-homocysteine + 3 H+  (cytosol)
   Genes: ssy:SLG_24340

16. S-Adenosyl-L-Methionine:Phosphatidyl-N-Dimethylethanolamine N-Methyltransferase, EC 2.1.1.71
   Phosphatidyl-N-dimethylethanolamine + S-Adenosyl-L-methionine <-> S-Adenosyl-homocysteine + H+ + Lecithin  (cytosol)
   Genes: sgv:B1H19_33200 or chri:DK842_09400

17. Phosphatidyl-N-Methylethanolamine N-Methyltransferase, EC 2.1.1.71
   S-Adenosyl-L-methionine + Phosphatidyl-N-methylethanolamine <-> S-Adenosyl-homocysteine + H+ + Phosphatidyl-N-dimethylethanolamine  (cytosol)
   Genes: sgv:B1H19_33200 or chri:DK842_09400

18. Geranylgeranyl Diphosphate:Sn-3-O-(Geranylgeranyl)Glycerol 1-Phosphate Geranylgeranyltransferase, EC 2.5.1.42
   sn-3-O-(Geranylgeranyl)glycerol 1-phosphate + Geranylgeranyl diphosphate -> 2,3-Bis-O-(geranylgeranyl)glycerol 1-phosphate + PPi + H+  (cytosol)
   Genes: sis:LS215_1657

19. L-2-Lysophosphatidylethanolamine aldehydohydrolase, EC 3.1.1.5
   L-1-Lysophosphatidylethanolamine + H2O <-> Carboxylic acid + H+ + Glycerophosphoethanolamine  (cytosol)
   Genes: dal:Dalk_2094

20. 1-Acyl-sn-glycero-3-phosphoethanolamine aldehydohydrolase, EC 3.1.1.5
   L-2-Lysophosphatidylethanolamine + H2O <-> Carboxylic acid + H+ + Glycerophosphoethanolamine  (cytosol)
   Genes: dal:Dalk_2094

21. 2-Lysophosphatidylcholine Acylhydrolase, EC 3.1.1.5
   2-Lysolecithin + H2O <-> Carboxylic acid + H+ + Glycerophosphocholine  (cytosol)
   Genes: dal:Dalk_2094

22. Sn-Glycero-3-Phosphocholine Glycerophosphohydrolase, EC 3.1.4.2, 3.1.4.46
   Glycerophosphocholine + H2O -> Choline + H+ + Glycerol-3-phosphate  (cytosol)
   Genes: nbr:O3I_000410 or nbr:O3I_035120 or nbr:O3I_038375

23. 2-Acyl-sn-glycero-3-phosphocholine acylhydrolase, EC 3.1.1.5
   3-Lysolecithin + H2O <-> H+ + Glycerophosphocholine + Fatty acid  (cytosol)
   Genes: dal:Dalk_2094

24. Glycerophosphodiester phosphodiesterase (Glycerophosphoethanolamine), EC 3.1.4.2, 3.1.4.46
   Glycerophosphoethanolamine + H2O -> Glycerol-3-phosphate + Aminoethanol + H+  (cytosol)
   Genes: nbr:O3I_000410 or nbr:O3I_035120 or nbr:O3I_038375

Genes: nbr:O3I_000410, nbr:O3I_035120, nbr:O3I_038375, nbr:O3I_007105, nbr:O3I_005520, nbr:O3I_008975, acom:CEW83_05775, crs:FQB35_11585, mpar:F7D14_13910, noz:DMB37_08355, noz:DMB37_08350, bue:BRPE67_BCDS02640, eba:ebA6946, rsq:Rsph17025_1702, rab:AL573_04145, nbr:O3I_031675, hhh:CLM76_17145, nbr:O3I_030150, nbr:O3I_028940, nbr:O3I_039595, tpar:AV541_04870, amq:AMETH_4401, nbr:O3I_019520, nbr:O3I_010265, nbr:O3I_012930, sis:LS215_1657, frp:AX769_01730, nbr:O3I_017890, nbr:O3I_031015, xph:XppCFBP6546_13635, caba:SBC2_45820, ssy:SLG_24340, sgv:B1H19_33200, chri:DK842_09400, dal:Dalk_2094

Subsystem: Glycerophospholipid metabolism